Fatty acid synthesis in Lactobacillus crispatus MV 1A US
Subsystem of AGORA2 Lactobacillus crispatus MV 1A US, a genome-scale metabolic model of Lactobacillus crispatus MV 1A US, version 2.01. It holds 50 reactions and 2 genes.
Reactions are grouped by the subsystem they have in other AGORA2 strains.

reaction | equation | compartment | EC | gene rule | PMID
ECOAH1R: 3-hydroxyacyl-CoA ((R)-3-hydroxybutanoyl-CoA) | (R)-3-hydroxybutanoyl-CoA(4-) <=> crotonoyl-CoA(4-) + H2O | cytoplasm | 4.2.1.55 | HMPREF0507_RS04890 or WP_005719783.1 | -
3HAD10M12: 10-methyl-3-hydroxy-dodecanoyl-ACP hydro-lyase | 10-methyl-3-hydroxy-dodecanoyl-ACP => 10-methyl-trans-dodec-2-enoyl-ACP + H2O | cytoplasm | 4.2.1.59 | - | -
EAR10M12: 10mtddec2eACP[c][e]:nad[c]P+ oxidoreductase (A-specific) | 10-methyl-trans-dodec-2-enoyl-ACP + H+ + NADPH => 10-methyl-dodecanoyl-ACP + NADP+ | cytoplasm | 1.3.1.10 | - | -
3OAS10M12: 10-methyl-dodecanoyl-ACPmalonyl-[acyl-carrier-protein] C-acyltransferase (decarboxylating) | 10-methyl-dodecanoyl-ACP + H+ + Malonyl-[acyl-carrier protein] => 12-methyl-3-oxo-tetra-decanoyl-ACP + acyl carrier protein + CO2 | cytoplasm | 2.3.1.41 | - | -
3OAR12M14: 12-methyl-3-oxo-tetra-decanoyl-ACPNADP+ oxidoreductase | 12-methyl-3-oxo-tetra-decanoyl-ACP + H+ + NADPH <=> 12-methyl-3-hydroxy-tetra-decanoyl-ACP + NADP+ | cytoplasm | 1.1.1.100 | - | -
3HAD12M14: 12-methyl-3-hydroxy-tetra-decanoyl-ACP hydro-lyase | 12-methyl-3-hydroxy-tetra-decanoyl-ACP => 12-methyl-trans-tetra-dec-2-enoyl-ACP + H2O | cytoplasm | 4.2.1.59 | - | -
EAR12M14x: 12-methyl-trans-tetra-dec-2-enoyl-ACPNAD+ oxidoreductase (A-specific) | 12-methyl-trans-tetra-dec-2-enoyl-ACP + H+ + NADH => 12-methyl-tetra-decanoyl-ACP + NAD+ | cytoplasm | 1.3.1.9 | - | -
3OAS12M14: 12-methyl-tetra-decanoyl-ACPmalonyl-[acyl-carrier-protein] C-acyltransferase (decarboxylating) | 12-methyl-tetra-decanoyl-ACP + H+ + Malonyl-[acyl-carrier protein] => 14-methyl-3-oxo-hexa-decanoyl-ACP + acyl carrier protein + CO2 | cytoplasm | 2.3.1.41 | - | -
3OAR14M16: 14-methyl-3-oxo-hexa-decanoyl-ACPNADP+ oxidoreductase | 14-methyl-3-oxo-hexa-decanoyl-ACP + H+ + NADPH <=> 14-methyl-3-hydroxy-hexa-decanoyl-ACP + NADP+ | cytoplasm | 1.1.1.100 | - | -
3HAD14M16: 14-methyl-3-hydroxy-hexa-decanoyl-ACP hydro-lyase | 14-methyl-3-hydroxy-hexa-decanoyl-ACP => 14-methyl-trans-hexa-dec-2-enoyl-ACP + H2O | cytoplasm | 4.2.1.59 | - | -
EAR14M16: 14mtpalm2eACP[c][e]:nad[c]P+ oxidoreductase (A-specific) | 14-methyl-trans-hexa-dec-2-enoyl-ACP + H+ + NADPH => 14-methyl-hexa-decanoyl-ACP + NADP+ | cytoplasm | 1.3.1.10 | - | -
C180SNrev: Fatty acid biosynthesis (n-C18:0), reversed | 7 acyl carrier protein + 7 CO2 + 8 H2O + 16 NADP+ + Octadecanoyl-ACP (n-C18:0ACP) => Acetoacetyl-ACP + 23 H+ + 7 Malonyl-[acyl-carrier protein] + 16 NADPH | cytoplasm | - | - | -
3OAS11M12: 11-methyl-dodecanoyl-ACPmalonyl-[acyl-carrier-protein] C-acyltransferase (decarboxylating) | 11-methyl-dodecanoyl-ACP + H+ + Malonyl-[acyl-carrier protein] => 13-methyl-3-oxo-tetra-decanoyl-ACP + acyl carrier protein + CO2 | cytoplasm | 2.3.1.41 | - | -
3OAR13M14: 13-methyl-3-oxo-tetra-decanoyl-ACPNADP+ oxidoreductase | 13-methyl-3-oxo-tetra-decanoyl-ACP + H+ + NADPH <=> 13-methyl-3-hydroxy-tetra-decanoyl-ACP + NADP+ | cytoplasm | 1.1.1.100 | - | -
3HAD13M14: 13-methyl-3-hydroxy-tetra-decanoyl-ACP hydro-lyase | 13-methyl-3-hydroxy-tetra-decanoyl-ACP => 13-methyl-trans-tetra-dec-2-enoyl-ACP + H2O | cytoplasm | 4.2.1.59 | - | -
EAR13M14x: 13-methyl-trans-tetra-dec-2-enoyl-ACPNAD+ oxidoreductase (A-specific) | 13-methyl-trans-tetra-dec-2-enoyl-ACP + H+ + NADH => 13-methyl-tetra-decanoyl-ACP + NAD+ | cytoplasm | 1.3.1.9 | - | -
3OAS13M14: 13-methyl-tetra-decanoyl-ACPmalonyl-[acyl-carrier-protein] C-acyltransferase (decarboxylating) | 13-methyl-tetra-decanoyl-ACP + H+ + Malonyl-[acyl-carrier protein] => 15-methyl-3-oxo-hexa-decanoyl-ACP + acyl carrier protein + CO2 | cytoplasm | 2.3.1.41 | - | -
3OAR15M16: 15-methyl-3-oxo-hexa-decanoyl-ACPNADP+ oxidoreductase | 15-methyl-3-oxo-hexa-decanoyl-ACP + H+ + NADPH <=> 15-methyl-3-hydroxy-hexa-decanoyl-ACP + NADP+ | cytoplasm | 1.1.1.100 | - | -
3HAD15M16: 15-methyl-3-hydroxy-hexa-decanoyl-ACP hydro-lyase | 15-methyl-3-hydroxy-hexa-decanoyl-ACP => 15-methyl-trans-hexa-dec-2-enoyl-ACP + H2O | cytoplasm | 4.2.1.59 | - | -
EAR15M16: 15mtpalm2eACP[c][e]:nad[c]P+ oxidoreductase (A-specific) | 15-methyl-trans-hexa-dec-2-enoyl-ACP + H+ + NADPH => 15-methyl-hexa-decanoyl-ACP + NADP+ | cytoplasm | 1.3.1.10 | - | -
3OAS3M4: 3-methylbutanoyl-ACPmalonyl-[acyl-carrier-protein] C-acyltransferase (decarboxylating) | 3-methylbutanoyl-ACP,isovaleryl-ACP + H+ + Malonyl-[acyl-carrier protein] => 5-methyl-3-oxo-hexanoyl-ACP + acyl carrier protein + CO2 | cytoplasm | 2.3.1.41 | - | -
3OAR5M6: 5-methyl-3-oxo-hexanoyl-ACPNADP+ oxidoreductase | 5-methyl-3-oxo-hexanoyl-ACP + H+ + NADPH <=> 5-methyl-3-hydroxy-hexanoyl-ACP + NADP+ | cytoplasm | 1.1.1.100 | - | -
3HAD5M6: 5-methyl-3-hydroxy-hexanoyl-ACP hydro-lyase | 5-methyl-3-hydroxy-hexanoyl-ACP => 5-methyl-trans-hex-2-enoyl-ACP + H2O | cytoplasm | 4.2.1.59 | - | -
EAR5M6: 5mthex2eACP[c][e]:nad[c]P+ oxidoreductase (A-specific) | 5-methyl-trans-hex-2-enoyl-ACP + H+ + NADPH => 5-methyl-hexanoyl-ACP + NADP+ | cytoplasm | 1.3.1.10 | - | -
3OAS5M6: 5-methyl-hexanoyl-ACPmalonyl-[acyl-carrier-protein] C-acyltransferase (decarboxylating) | 5-methyl-hexanoyl-ACP + H+ + Malonyl-[acyl-carrier protein] => 7-methyl-3-oxo-octanoyl-ACP + acyl carrier protein + CO2 | cytoplasm | 2.3.1.41 | - | -
3OAR7M8: 7-methyl-3-oxo-octanoyl-ACPNADP+ oxidoreductase | 7-methyl-3-oxo-octanoyl-ACP + H+ + NADPH <=> 7-methyl-3-hydroxy-octanoyl-ACP + NADP+ | cytoplasm | 1.1.1.100 | - | -
3HAD7M8: 7-methyl-3-hydroxy-octanoyl-ACP hydro-lyase | 7-methyl-3-hydroxy-octanoyl-ACP => 7-methyl-trans-oct-2-enoyl-ACP + H2O | cytoplasm | 4.2.1.59 | - | -
EAR7M8: 7mtoct2eACP[c][e]:nad[c]P+ oxidoreductase (A-specific) | 7-methyl-trans-oct-2-enoyl-ACP + H+ + NADPH => 7-methyl-octanoyl-ACP + NADP+ | cytoplasm | 1.3.1.10 | - | -
3OAS7M8: 7-methyl-octanoyl-ACPmalonyl-[acyl-carrier-protein] C-acyltransferase (decarboxylating) | 7-methyl-octanoyl-ACP + H+ + Malonyl-[acyl-carrier protein] => 9-methyl-3-oxo-decanoyl-ACP + acyl carrier protein + CO2 | cytoplasm | 2.3.1.41 | - | -
3OAR9M10: 9-methyl-3-oxo-decanoyl-ACPNADP+ oxidoreductase | 9-methyl-3-oxo-decanoyl-ACP + H+ + NADPH <=> 9-methyl-3-hydroxy-decanoyl-ACP + NADP+ | cytoplasm | 1.1.1.100 | - | -
3HAD9M10: 9-methyl-3-hydroxy-decanoyl-ACP hydro-lyase | 9-methyl-3-hydroxy-decanoyl-ACP => 9-methyl-trans-dec-2-enoyl-ACP + H2O | cytoplasm | 4.2.1.59 | - | -
EAR9M10x: 9-methyl-trans-dec-2-enoyl-ACPNAD+ oxidoreductase (A-specific) | 9-methyl-trans-dec-2-enoyl-ACP + H+ + NADH => 9-methyl-decanoyl-ACP + NAD+ | cytoplasm | 1.3.1.9 | - | -
3OAS9M10: 9-methyl-decanoyl-ACPmalonyl-[acyl-carrier-protein] C-acyltransferase (decarboxylating) | 9-methyl-decanoyl-ACP + H+ + Malonyl-[acyl-carrier protein] => 11-methyl-3-oxo-dodecanoyl-ACP + acyl carrier protein + CO2 | cytoplasm | 2.3.1.41 | - | -
3OAR11M12: 11-methyl-3-oxo-dodecanoyl-ACPNADP+ oxidoreductase | 11-methyl-3-oxo-dodecanoyl-ACP + H+ + NADPH <=> 11-methyl-3-hydroxy-dodecanoyl-ACP + NADP+ | cytoplasm | 1.1.1.100 | - | -
3HAD11M12: 11-methyl-3-hydroxy-dodecanoyl-ACP hydro-lyase | 11-methyl-3-hydroxy-dodecanoyl-ACP => 11-methyl-trans-dodec-2-enoyl-ACP + H2O | cytoplasm | 4.2.1.59 | - | -
EAR11M12x: 11-methyl-trans-dodec-2-enoyl-ACPNAD+ oxidoreductase (A-specific) | 11-methyl-trans-dodec-2-enoyl-ACP + H+ + NADH => 11-methyl-dodecanoyl-ACP + NAD+ | cytoplasm | 1.3.1.9 | - | -
3OAS4M3O6: 4-methyl-3-oxo-hexanoyl-ACPmalonyl-[acyl-carrier-protein] C-acyltransferase (decarboxylating) | 2-methylbutanoyl-ACP,2-methylbutyryl-ACP + H+ + Malonyl-[acyl-carrier protein] => 4-methyl-3-oxo-hexanoyl-ACP + acyl carrier protein + CO2 | cytoplasm | 2.3.1.41 | - | -
3OAR4M6: 4-methyl-3-oxo-hexanoyl-ACPNADP+ oxidoreductase | 4-methyl-3-oxo-hexanoyl-ACP + H+ + NADPH <=> 4-methyl-3-hydroxy-hexanoyl-ACP + NADP+ | cytoplasm | 1.1.1.100 | - | -
3HAD4M6: 4-methyl-3-hydroxy-hexanoyl-ACP hydro-lyase | 4-methyl-3-hydroxy-hexanoyl-ACP => 4-methyl-trans-hex-2-enoyl-ACP + H2O | cytoplasm | 4.2.1.59 | - | -
EAR4M6: 4mthex2eACP[c][e]:nad[c]P+ oxidoreductase (A-specific) | 4-methyl-trans-hex-2-enoyl-ACP + H+ + NADPH => 4-methyl-hexanoyl-ACP + NADP+ | cytoplasm | 1.3.1.10 | - | -
3OAS4M6: 4-methyl-hexanoyl-ACPmalonyl-[acyl-carrier-protein] C-acyltransferase (decarboxylating) | 4-methyl-hexanoyl-ACP + H+ + Malonyl-[acyl-carrier protein] => 6-methyl-3-oxo-octanoyl-ACP + acyl carrier protein + CO2 | cytoplasm | 2.3.1.41 | - | -
3OAR6M8: 6-methyl-3-oxo-octanoyl-ACPNADP+ oxidoreductase | 6-methyl-3-oxo-octanoyl-ACP + H+ + NADPH <=> 6-methyl-3-hydroxy-octanoyl-ACP + NADP+ | cytoplasm | 1.1.1.100 | - | -
3HAD6M8: 6-methyl-3-hydroxy-octanoyl-ACP hydro-lyase | 6-methyl-3-hydroxy-octanoyl-ACP => 6-methyl-trans-oct-2-enoyl-ACP + H2O | cytoplasm | 4.2.1.59 | - | -
EAR6M8x: 6-methyl-trans-oct-2-enoyl-ACPNAD+ oxidoreductase (A-specific) | 6-methyl-trans-oct-2-enoyl-ACP + H+ + NADH => 6-methyl-octanoyl-ACP + NAD+ | cytoplasm | 1.3.1.9 | - | -
3OAS6M8: 6-methyl-octanoyl-ACPmalonyl-[acyl-carrier-protein] C-acyltransferase (decarboxylating) | 6-methyl-octanoyl-ACP + H+ + Malonyl-[acyl-carrier protein] => 8-methyl-3-oxo-decanoyl-ACP + acyl carrier protein + CO2 | cytoplasm | 2.3.1.41 | - | -
3OAR8M10: 8-methyl-3-oxo-decanoyl-ACPNADP+ oxidoreductase | 8-methyl-3-oxo-decanoyl-ACP + H+ + NADPH <=> 8-methyl-3-hydroxy-decanoyl-ACP + NADP+ | cytoplasm | 1.1.1.100 | - | -
3HAD8M10: 8-methyl-3-hydroxy-decanoyl-ACP hydro-lyase | 8-methyl-3-hydroxy-decanoyl-ACP => 8-methyl-trans-dec-2-enoyl-ACP + H2O | cytoplasm | 4.2.1.59 | - | -
EAR8M10x: 8-methyl-trans-dec-2-enoyl-ACPNAD+ oxidoreductase (A-specific) | 8-methyl-trans-dec-2-enoyl-ACP + H+ + NADH => 8-methyl-decanoyl-ACP + NAD+ | cytoplasm | 1.3.1.9 | - | -
3OAS8M10: 8-methyl-decanoyl-ACPmalonyl-[acyl-carrier-protein] C-acyltransferase (decarboxylating) | 8-methyl-decanoyl-ACP + H+ + Malonyl-[acyl-carrier protein] => 10-methyl-3-oxo-dodecanoyl-ACP + acyl carrier protein + CO2 | cytoplasm | 2.3.1.41 | - | -
3OAR10M12: 10-methyl-3-oxo-dodecanoyl-ACPNADP+ oxidoreductase | 10-methyl-3-oxo-dodecanoyl-ACP + H+ + NADPH <=> 10-methyl-3-hydroxy-dodecanoyl-ACP + NADP+ | cytoplasm | 1.1.1.100 | - | -

Genes: HMPREF0507_RS04890, WP_005719783.1